A KEGG organism pathway
Organism: Bacillus subtilis subsp. subtilis JH642 (Prokaryotes > Bacteria > Bacilli > Bacillus)
The steps and any description are KEGG's general ones. This genome's genes are matched to them by orthology.

[Genes]
secA (BSUA_03760): preprotein translocase subunit SecA [K03070; EC 7.4.2.8]
secE (BSUA_00128): preprotein translocase subunit SecE [K03073]
secG (BSUA_03591): preprotein translocase subunit SecG [K03075]
secY (BSUA_00164): preprotein translocase subunit SecY [K03076]
ffh (BSUA_01729): signal recognition particle-like (SRP) GTPase [K03106; EC 3.6.5.4]
ftsY (BSUA_01726): signal recognition particle protein [K03110]
tatAD (BSUA_00312): twin-arginine pre-protein translocation pathway protein [K03116]
tatAY (BSUA_00664): twin-arginine pre-protein translocation pathway protein [K03116]
tatAC (BSUA_01906): twin-arginine pre-protein translocation pathway protein [K03116]
tatCD (BSUA_00313): twin-arginine pre-protein translocation pathway protein [K03118]
tatCY (BSUA_00665): twin-arginine pre-protein translocation pathway protein [K03118]
yrbF (BSUA_02954): preprotein translocase subunit YajC [K03210]
oxaAB (BSUA_02562): OxaA-like protein precursor [K03217]
oxaAA (BSUA_04359): OxaA-like protein precursor [K03217]
secDF (BSUA_02949): bifunctional preprotein translocase subunit SecD/SecF [K12257]

This pathway is Bacterial secretion system - Bacillus subtilis subsp. subtilis JH642.
KEGG pathway bsul03070
Class: Environmental Information Processing > Membrane transport
